Pathway: Arginine and proline metabolism - Chromobacterium phragmitis IIBBL 112-1
KEGG pathway chri00330
Organism: Chromobacterium phragmitis IIBBL 112-1 (Prokaryotes > Bacteria > Betaproteobacteria > Chromobacterium)
The steps and any description are KEGG's general ones. This genome's genes are matched to them by orthology.
Class: Metabolism > Amino acid metabolism

## Arginine succinyltransferase pathway, arginine => glutamate (module M00879, complete in this genome)
Step 1: L-Arginine => N2-Succinyl-L-arginine. Succinyl-CoA + L-Arginine <=> CoA + N2-Succinyl-L-arginine (R00832, EC 2.3.1.109). Catalysed by arginine N-succinyltransferase: aruF (DK842_15035), astA (DK842_15040).
Step 2: N2-Succinyl-L-arginine => N2-Succinyl-L-ornithine. N2-Succinyl-L-arginine + 2 H2O <=> N2-Succinyl-L-ornithine + CO2 + 2 Ammonia (R04189, EC 3.5.3.23). Catalysed by succinylarginine dihydrolase: astB (DK842_15050).
Step 3: N2-Succinyl-L-ornithine => N-Succinyl-L-glutamate 5-semialdehyde. N2-Succinyl-L-ornithine + 2-Oxoglutarate <=> N-Succinyl-L-glutamate 5-semialdehyde + L-Glutamate (R04217, EC 2.6.1.81). Catalysed by succinylornithine aminotransferase: DK842_15030.
Step 4: N-Succinyl-L-glutamate 5-semialdehyde => N-Succinyl-L-glutamate. N-Succinyl-L-glutamate 5-semialdehyde + NAD+ + H2O <=> N-Succinyl-L-glutamate + NADH + H+ (R05049, EC 1.2.1.71). Catalysed by succinylglutamic semialdehyde dehydrogenase: astD (DK842_15045).
Step 5: N-Succinyl-L-glutamate => L-Glutamate. N-Succinyl-L-glutamate + H2O <=> L-Glutamate + Succinate (R00411, EC 3.5.1.96). Catalysed by succinylglutamate desuccinylase: astE (DK842_21155).

## Polyamine biosynthesis, arginine => agmatine => putrescine => spermidine (module M00133, complete in this genome)
Step 1: L-Arginine => Agmatine. L-Arginine <=> Agmatine + CO2 (R00566, EC 4.1.1.19). Catalysed by arginine decarboxylase: DK842_11375; arginine decarboxylase: DK842_17045, DK842_21150.
Step 2: Agmatine => Putrescine. Agmatine + H2O <=> Putrescine + Urea (R01157, EC 3.5.3.11). Catalysed by agmatinase: speB (DK842_06840).
Step 3: New starting compound: S-Adenosyl-L-methionine => S-Adenosylmethioninamine. S-Adenosyl-L-methionine + H+ <=> S-Adenosylmethioninamine + CO2 (R00178, EC 4.1.1.50). Catalysed by S-adenosylmethionine decarboxylase: speD (DK842_07885).
Step 4: S-Adenosylmethioninamine + Putrescine => Spermidine. S-Adenosylmethioninamine + Putrescine <=> 5'-Methylthioadenosine + Spermidine (R01920, EC 2.5.1.16). Catalysed by spermidine synthase: DK842_07865, DK842_10860.

## Proline biosynthesis, glutamate => proline (module M00015, complete in this genome)
Step 1: L-Glutamate => L-Glutamyl 5-phosphate. ATP + L-Glutamate <=> ADP + L-Glutamyl 5-phosphate (R00239, EC 2.7.2.11). Catalysed by glutamate 5-kinase: DK842_10290.
Step 2: L-Glutamyl 5-phosphate => L-Glutamate 5-semialdehyde. L-Glutamate 5-semialdehyde + Orthophosphate + NADP+ <=> L-Glutamyl 5-phosphate + NADPH + H+ (R03313, EC 1.2.1.41). Catalysed by glutamate-5-semialdehyde dehydrogenase: DK842_09870.
Step 3: L-Glutamate 5-semialdehyde <=> (S)-1-Pyrroline-5-carboxylate. L-Glutamate 5-semialdehyde <=> (S)-1-Pyrroline-5-carboxylate + H2O (R03314). Non-enzymatic.
Step 4: (S)-1-Pyrroline-5-carboxylate <=> L-Proline. L-Proline + NADP+ <=> (S)-1-Pyrroline-5-carboxylate + NADPH + H+ (R01251, EC 1.5.1.2). Catalysed by pyrroline-5-carboxylate reductase: DK842_08830.

## Proline degradation, proline => glutamate (module M00970, complete in this genome)
Step 1: L-Proline => (S)-1-Pyrroline-5-carboxylate. L-Proline + Quinone <=> (S)-1-Pyrroline-5-carboxylate + Hydroquinone (R01253, EC 1.5.5.2). Catalysed by RHH-type transcriptional regulator, proline utilization regulon repressor / proline dehydrogenase / delta 1-pyrroline-5-carboxylate dehydrogenase: putA (DK842_00315).
Step 2: (S)-1-Pyrroline-5-carboxylate <=> L-Glutamate 5-semialdehyde. L-Glutamate 5-semialdehyde <=> (S)-1-Pyrroline-5-carboxylate + H2O (R03314). Non-enzymatic.
Step 3: L-Glutamate 5-semialdehyde => L-Glutamate. L-Glutamate 5-semialdehyde + NADP+ + H2O <=> L-Glutamate + NADPH + H+ (R13148, EC 1.2.1.88). Catalysed by RHH-type transcriptional regulator, proline utilization regulon repressor / proline dehydrogenase / delta 1-pyrroline-5-carboxylate dehydrogenase: putA.

## GABA biosynthesis, prokaryotes, putrescine => GABA (module M00136, partly present)
Step 1: Putrescine => gamma-L-Glutamylputrescine. Reaction R07414. No gene is listed for this step.
Step 2: gamma-L-Glutamylputrescine => gamma-Glutamyl-gamma-aminobutyraldehyde. gamma-L-Glutamylputrescine + H2O + Oxygen <=> gamma-Glutamyl-gamma-aminobutyraldehyde + Ammonia + Hydrogen peroxide (R07415, EC 1.4.3.-). Catalysed by gamma-glutamylputrescine oxidase: DK842_14225.
Step 3: gamma-Glutamyl-gamma-aminobutyraldehyde => 4-(L-gamma-Glutamylamino)butanoate. gamma-Glutamyl-gamma-aminobutyraldehyde + NAD+ + H2O <=> 4-(L-gamma-Glutamylamino)butanoate + NADH + H+ (R07417, EC 1.2.1.99). Catalysed by 4-(gamma-glutamylamino)butanal dehydrogenase: DK842_17195. Alternatively: gamma-Glutamyl-gamma-aminobutyraldehyde + NADP+ + H2O <=> 4-(L-gamma-Glutamylamino)butanoate + NADPH + H+ (R07418, EC 1.2.1.99). Catalysed by 4-(gamma-glutamylamino)butanal dehydrogenase: DK842_17195.
Step 4: 4-(L-gamma-Glutamylamino)butanoate => 4-Aminobutanoate. Reaction R07419. No gene is listed for this step.

## Further reactions
  (S)-1-Pyrroline-5-carboxylate <=> L-Proline. L-Proline + NAD+ <=> (S)-1-Pyrroline-5-carboxylate + NADH + H+ (R01248, EC 1.5.1.2). Catalysed by pyrroline-5-carboxylate reductase: DK842_08830.
  4-Guanidinobutanamide => 4-Guanidinobutanoate. 4-Guanidinobutanamide + H2O <=> 4-Guanidinobutanoate + Ammonia (R03180, EC 3.5.1.4). Catalysed by amidase: DK842_02435, DK842_02760.
  Agmatine => N-Carbamoylputrescine. Agmatine + H2O <=> N-Carbamoylputrescine + Ammonia (R01416, EC 3.5.3.12). Catalysed by agmatine deiminase: DK842_01160.
  Putrescine => N-Acetylputrescine. Acetyl-CoA + Putrescine <=> CoA + N-Acetylputrescine (R01154, EC 2.3.1.57). Catalysed by diamine N-acetyltransferase: DK842_14420.
  Putrescine => 4-Aminobutyraldehyde. Putrescine + 2-Oxoglutarate <=> 4-Aminobutyraldehyde + L-Glutamate (R01155, EC 2.6.1.82). Catalysed by putrescine aminotransferase: DK842_02755.
  Putrescine => 4-Aminobutyraldehyde. Putrescine + Pyruvate <=> 4-Aminobutyraldehyde + L-Alanine (R08714, EC 2.6.1.113). Catalysed by putrescine---pyruvate transaminase: DK842_17225.
  Spermidine => 4-Aminobutyraldehyde. Spermidine + Oxygen + H2O <=> 1,3-Diaminopropane + 4-Aminobutyraldehyde + Hydrogen peroxide (R01914, EC 1.5.99.6). Catalysed by spermidine dehydrogenase: DK842_22320.
  Spermidine => 4-Aminobutyraldehyde. Spermidine + Acceptor + H2O <=> 1,3-Diaminopropane + 4-Aminobutyraldehyde + Reduced acceptor (R01915, EC 1.5.99.6). Catalysed by spermidine dehydrogenase: DK842_22320.
  L-Glutamate 5-semialdehyde => L-Glutamate. L-Glutamate 5-semialdehyde + NAD+ + H2O <=> L-Glutamate + NADH + H+ (R00245, EC 1.2.1.88). Catalysed by RHH-type transcriptional regulator, proline utilization regulon repressor / proline dehydrogenase / delta 1-pyrroline-5-carboxylate dehydrogenase: putA.
  (S)-1-Pyrroline-5-carboxylate => L-Glutamate. (S)-1-Pyrroline-5-carboxylate + NAD+ + 2 H2O <=> L-Glutamate + NADH + H+ (R00707, EC 1.2.1.88). Catalysed by RHH-type transcriptional regulator, proline utilization regulon repressor / proline dehydrogenase / delta 1-pyrroline-5-carboxylate dehydrogenase: putA.
  L-1-Pyrroline-3-hydroxy-5-carboxylate => Hydroxyproline. Hydroxyproline + NAD+ <=> L-1-Pyrroline-3-hydroxy-5-carboxylate + NADH + H+ (R03291, EC 1.5.1.2). Catalysed by pyrroline-5-carboxylate reductase: DK842_08830.
  L-1-Pyrroline-3-hydroxy-5-carboxylate => Hydroxyproline. Hydroxyproline + NADP+ <=> L-1-Pyrroline-3-hydroxy-5-carboxylate + NADPH + H+ (R03293, EC 1.5.1.2). Catalysed by pyrroline-5-carboxylate reductase: DK842_08830.
  L-4-Hydroxyglutamate semialdehyde => L-erythro-4-Hydroxyglutamate. L-erythro-4-Hydroxyglutamate + NADH + H+ <=> L-4-Hydroxyglutamate semialdehyde + NAD+ + H2O (R05051, EC 1.2.1.88). Catalysed by RHH-type transcriptional regulator, proline utilization regulon repressor / proline dehydrogenase / delta 1-pyrroline-5-carboxylate dehydrogenase: putA.
  L-1-Pyrroline-3-hydroxy-5-carboxylate => L-erythro-4-Hydroxyglutamate. L-1-Pyrroline-3-hydroxy-5-carboxylate + NAD+ + 2 H2O <=> L-erythro-4-Hydroxyglutamate + NADH + H+ (R04444, EC 1.2.1.88). Catalysed by RHH-type transcriptional regulator, proline utilization regulon repressor / proline dehydrogenase / delta 1-pyrroline-5-carboxylate dehydrogenase: putA.
  L-1-Pyrroline-3-hydroxy-5-carboxylate => L-erythro-4-Hydroxyglutamate. L-1-Pyrroline-3-hydroxy-5-carboxylate + NADP+ + 2 H2O <=> L-erythro-4-Hydroxyglutamate + NADPH + H+ (R04445, EC 1.2.1.88). Catalysed by RHH-type transcriptional regulator, proline utilization regulon repressor / proline dehydrogenase / delta 1-pyrroline-5-carboxylate dehydrogenase: putA.

## Compounds on the reference map, across all species
Peptide; S-Adenosyl-L-methionine; Pyruvate; L-Glutamate; Glyoxylate; L-Arginine; L-Ornithine; Urea; Putrescine; L-Proline; Agmatine; Sarcosine; p-Coumaroyl-CoA; Creatine; Spermidine; 4-Aminobutanoate; Feruloyl-CoA; 5-Aminopentanoate; N-Carbamoylputrescine; L-Aspartate 4-semialdehyde; Nitric oxide; 4-Aminobutyraldehyde; Guanidinoacetate; Spermine; D-Proline; Creatinine; Homocarnosine; 1,3-Diaminopropane; 4-Guanidinobutanoate; N-Carbamoylsarcosine; 5-Amino-2-oxopentanoic acid; S-Adenosylmethioninamine; Hydroxyproline; L-Glutamate 5-semialdehyde; N-Acetyl-L-glutamate 5-semialdehyde; Nopaline; Phosphocreatine; N-Methylhydantoin; 4-Guanidinobutanal; N-Acetylputrescine; 4-Acetamidobutanoate; 4-Guanidinobutanamide; Phosphoguanidinoacetate; L-Glutamyl 5-phosphate; N2-Succinyl-L-arginine; Norspermidine; N2-Succinyl-L-ornithine; 1-Pyrroline-2-carboxylate; 5-Guanidino-2-oxopentanoate; (S)-1-Pyrroline-5-carboxylate; Octopine; L-1-Pyrroline-3-hydroxy-5-carboxylate; trans-3-Hydroxy-L-proline; N-Succinyl-L-glutamate; N-Succinyl-L-glutamate 5-semialdehyde; N(omega)-Hydroxyarginine; N4-Acetylaminobutanal; L-4-Hydroxyglutamate semialdehyde; L-Arginine phosphate; (4R)-4-Hydroxy-2-oxoglutarate; L-erythro-4-Hydroxyglutamate; Feruloylputrescine; gamma-L-Glutamylputrescine; gamma-Glutamyl-gamma-aminobutyraldehyde; 4-(L-gamma-Glutamylamino)butanoate; Carboxyspermidine; Carboxynorspermidine; p-Coumaroylputrescine; cis-3-Hydroxy-L-proline; N1-(3-Aminopropyl)agmatine; N1-[(S)-3-amino-3-carboxypropyl]agmatine

## Modules complete in this genome
  Polyamine biosynthesis, arginine => agmatine => putrescine => spermidine (M00133)
  Proline biosynthesis, glutamate => proline (M00015)
  Arginine succinyltransferase pathway, arginine => glutamate (M00879)
  Proline degradation, proline => glutamate (M00970)

## Related pathways
  Citrate cycle (TCA cycle); Arginine biosynthesis; Alanine, aspartate and glutamate metabolism; Glycine, serine and threonine metabolism; Cysteine and methionine metabolism; Lysine degradation; beta-Alanine metabolism; D-Amino acid metabolism; Glutathione metabolism; Glyoxylate and dicarboxylate metabolism; Butanoate metabolism; Pantothenate and CoA biosynthesis
